One subsystem of Pseudomonas putida KT2440 (brsynth/rptools), a genome-scale metabolic model of Pseudomonas putida KT2440: 4 reactions and 6 genes.

- H(+) + glutathione disulfide + NADPH -> NADP(+) + 2 glutathione in the cytoplasm. R50B943CA (EC 1.8.1.7), encoded by Q88GA5_PSEPK.
- glutathione disulfide + 2 H2O <-> H2O2 + 2 glutathione in the cytoplasm. RF77F3F23 (EC 1.11.1.9), encoded by Q88LQ5_PSEPK or Q88M88_PSEPK or Q88PS1_PSEPK.
- ATP + L-cysteine + L-glutamate -> H(+) + L-gamma-glutamyl-L-cysteine + ADP + phosphate in the cytoplasm. RD6890A99 (EC 6.3.2.2), encoded by GSH1_PSEPK.
- glycine + ATP + L-gamma-glutamyl-L-cysteine -> H(+) + glutathione + ADP + phosphate in the cytoplasm. RAFB654F (EC 6.3.2.3), encoded by GSHB_PSEPK.

Subsystem: seed:Glutathione Redox Metabolism